glycine betaine degradation I in an organism or community that the file does not name
Subsystem of agita_genomic (mishakula-group/Dechloromonas_agitata_GSM), a genome-scale metabolic model of an organism or community that the file does not name. It holds 6 reactions and 3 genes.

- Homocysteine-c0 + BET-c0 => L-Methionine-c0 + Dimethylglycine-c0 in the cytosol. Trimethylaminoacetate:L-homosysteine S-methyltransferase (EC 2.1.1.5), encoded by NZ_KI912532_1_830171_833677.
- L-Serine-c0 => Pyruvate-c0 + NH3-c0 in the cytosol. L-serine ammonia-lyase (EC 4.3.1.19, 4.2.1.16), encoded by NZ_KI912532_1_993246_991717.
- L-Serine-c0 <=> H2O-c0 + Dehydroalanine-c0 in the cytosol. L-Serine hydro-lyase (EC 4.3.1.17, 4.2.1.13), encoded by NZ_KI912532_1_993246_991717.
- H2O-c0 + Dehydroalanine-c0 => Pyruvate-c0 + NH3-c0 in the cytosol. 2-Aminoacrylate aminohydrolase (EC 4.3.1.17, 4.2.1.13), encoded by NZ_KI912532_1_993246_991717.
- H2O-c0 + Glycine-c0 + 5-10-Methylenetetrahydrofolate <=> L-Serine-c0 + Tetrahydrofolate in the cytosol. 5,10-Methylenetetrahydrofolate:glycine hydroxymethyltransferase (EC 2.1.2.1), encoded by NZ_KI912532_1_1529234_1530475.
- L-Serine-c0 + H4MPT-c0 => H2O-c0 + Glycine-c0 + 5,10-Methylenetetrahydromethanopterin in the cytosol. 5,10-methylenetetrahydromethanopterin:glycine hydroxymethyltransferase (EC 2.1.2.1), encoded by NZ_KI912532_1_1529234_1530475. Closed in the default model.